# Metabolic pathways - Geobacillus lituanicus (part 1 of 7)
KEGG pathway gli01100
Organism: Geobacillus lituanicus (Prokaryotes > Bacteria > Bacilli > Geobacillus)
The steps and any description are KEGG's general ones. This genome's genes are matched to them by orthology.
Class: Pathway map

Fatty acid biosynthesis, elongation (module M00083, complete in this genome)
Step 1: Acetyl-[acyl-carrier protein] + Malonyl-[acyl-carrier protein] <=> Acetoacetyl-[acp]. Acetyl-[acyl-carrier protein] + Malonyl-[acyl-carrier protein] <=> Acetoacetyl-[acp] + CO2 + Acyl-carrier protein (R04355, EC 2.3.1.179). Catalysed by 3-oxoacyl-[acyl-carrier-protein] synthase II: GLN3_14270.
Step 2: Acetoacetyl-[acp] <=> (3R)-3-Hydroxybutanoyl-[acyl-carrier protein]. (3R)-3-Hydroxybutanoyl-[acyl-carrier protein] + NADP+ <=> Acetoacetyl-[acp] + NADPH + H+ (R04533, EC 1.1.1.100). Catalysed by 3-oxoacyl-[acyl-carrier protein] reductase: GLN3_01605, fabG (GLN3_06595), GLN3_15470, GLN3_16225, fabG (GLN3_16720).
Step 3: (3R)-3-Hydroxybutanoyl-[acyl-carrier protein] <=> But-2-enoyl-[acyl-carrier protein]. (3R)-3-Hydroxybutanoyl-[acyl-carrier protein] <=> But-2-enoyl-[acyl-carrier protein] + H2O (R04428, EC 4.2.1.59). Catalysed by 3-hydroxyacyl-[acyl-carrier-protein] dehydratase: GLN3_09380.
Step 4: But-2-enoyl-[acyl-carrier protein] <=> Butyryl-[acp]. Butyryl-[acp] + NAD+ <=> But-2-enoyl-[acyl-carrier protein] + NADH + H+ (R04429, EC 1.3.1.9). Catalysed by enoyl-[acyl-carrier protein] reductase I: GLN3_14420; enoyl-[acyl-carrier protein] reductase II: GLN3_03095. Alternatively: Butyryl-[acp] + NADP+ <=> But-2-enoyl-[acyl-carrier protein] + NADPH + H+ (R04430, EC 1.3.1.10, 1.3.1.104). Catalysed by enoyl-[acyl-carrier protein] reductase I: GLN3_14420; enoyl-[acyl-carrier protein] reductase III: GLN3_12750.
Step 5: Butyryl-[acp] + Malonyl-[acyl-carrier protein] <=> 3-Oxohexanoyl-[acp]. Butyryl-[acp] + Malonyl-[acyl-carrier protein] <=> 3-Oxohexanoyl-[acp] + CO2 + Acyl-carrier protein (R04952, EC 2.3.1.179). Catalysed by 3-oxoacyl-[acyl-carrier-protein] synthase II: GLN3_14270.
Step 6: 3-Oxohexanoyl-[acp] <=> (3R)-3-Hydroxyhexanoyl-[acyl-carrier protein]. (3R)-3-Hydroxyhexanoyl-[acyl-carrier protein] + NADP+ <=> 3-Oxohexanoyl-[acp] + NADPH + H+ (R04953, EC 1.1.1.100). Catalysed by 3-oxoacyl-[acyl-carrier protein] reductase: GLN3_01605, fabG, GLN3_15470, GLN3_16225.
Step 7: (3R)-3-Hydroxyhexanoyl-[acyl-carrier protein] <=> trans-Hex-2-enoyl-[acp]. (3R)-3-Hydroxyhexanoyl-[acyl-carrier protein] <=> trans-Hex-2-enoyl-[acp] + H2O (R04954, EC 4.2.1.59). Catalysed by 3-hydroxyacyl-[acyl-carrier-protein] dehydratase: GLN3_09380.
Step 8: trans-Hex-2-enoyl-[acp] <=> Hexanoyl-[acp]. Hexanoyl-[acp] + NAD+ <=> trans-Hex-2-enoyl-[acp] + NADH + H+ (R04955, EC 1.3.1.9). Catalysed by enoyl-[acyl-carrier protein] reductase I: GLN3_14420; enoyl-[acyl-carrier protein] reductase II: GLN3_03095. Alternatively: Hexanoyl-[acp] + NADP+ <=> trans-Hex-2-enoyl-[acp] + NADPH + H+ (R04956, EC 1.3.1.10, 1.3.1.104). Catalysed by enoyl-[acyl-carrier protein] reductase I: GLN3_14420; enoyl-[acyl-carrier protein] reductase III: GLN3_12750.
Step 9: Hexanoyl-[acp] + Malonyl-[acyl-carrier protein] <=> 3-Oxooctanoyl-[acp]. Hexanoyl-[acp] + Malonyl-[acyl-carrier protein] <=> 3-Oxooctanoyl-[acp] + CO2 + Acyl-carrier protein (R04957, EC 2.3.1.179). Catalysed by 3-oxoacyl-[acyl-carrier-protein] synthase II: GLN3_14270.
Step 10: 3-Oxooctanoyl-[acp] <=> (3R)-3-Hydroxyoctanoyl-[acyl-carrier protein]. (3R)-3-Hydroxyoctanoyl-[acyl-carrier protein] + NADP+ <=> 3-Oxooctanoyl-[acp] + NADPH + H+ (R04536, EC 1.1.1.100). Catalysed by 3-oxoacyl-[acyl-carrier protein] reductase: GLN3_01605, fabG, GLN3_15470, GLN3_16225.
Step 11: (3R)-3-Hydroxyoctanoyl-[acyl-carrier protein] <=> trans-Oct-2-enoyl-[acp]. (3R)-3-Hydroxyoctanoyl-[acyl-carrier protein] <=> trans-Oct-2-enoyl-[acp] + H2O (R04537, EC 4.2.1.59). Catalysed by 3-hydroxyacyl-[acyl-carrier-protein] dehydratase: GLN3_09380.
Step 12: trans-Oct-2-enoyl-[acp] <=> Octanoyl-[acp]. Octanoyl-[acp] + NAD+ <=> trans-Oct-2-enoyl-[acp] + NADH + H+ (R04958, EC 1.3.1.9). Catalysed by enoyl-[acyl-carrier protein] reductase I: GLN3_14420; enoyl-[acyl-carrier protein] reductase II: GLN3_03095. Alternatively: Octanoyl-[acp] + NADP+ <=> trans-Oct-2-enoyl-[acp] + NADPH + H+ (R04959, EC 1.3.1.10, 1.3.1.104). Catalysed by enoyl-[acyl-carrier protein] reductase I: GLN3_14420; enoyl-[acyl-carrier protein] reductase III: GLN3_12750.
Step 13: Octanoyl-[acp] + Malonyl-[acyl-carrier protein] <=> 3-Oxodecanoyl-[acp]. Octanoyl-[acp] + Malonyl-[acyl-carrier protein] <=> 3-Oxodecanoyl-[acp] + CO2 + Acyl-carrier protein (R04960, EC 2.3.1.179). Catalysed by 3-oxoacyl-[acyl-carrier-protein] synthase II: GLN3_14270.
Step 14: 3-Oxodecanoyl-[acp] <=> (3R)-3-Hydroxydecanoyl-[acyl-carrier protein]. (3R)-3-Hydroxydecanoyl-[acyl-carrier protein] + NADP+ <=> 3-Oxodecanoyl-[acp] + NADPH (R04534, EC 1.1.1.100). Catalysed by 3-oxoacyl-[acyl-carrier protein] reductase: GLN3_01605, fabG, GLN3_15470, GLN3_16225.
Step 15: (3R)-3-Hydroxydecanoyl-[acyl-carrier protein] <=> trans-Dec-2-enoyl-[acp]. (3R)-3-Hydroxydecanoyl-[acyl-carrier protein] <=> trans-Dec-2-enoyl-[acp] + H2O (R04535, EC 4.2.1.59). Catalysed by 3-hydroxyacyl-[acyl-carrier-protein] dehydratase: GLN3_09380.
Step 16: trans-Dec-2-enoyl-[acp] <=> Decanoyl-[acp]. Decanoyl-[acp] + NAD+ <=> trans-Dec-2-enoyl-[acp] + NADH + H+ (R04961, EC 1.3.1.9). Catalysed by enoyl-[acyl-carrier protein] reductase I: GLN3_14420; enoyl-[acyl-carrier protein] reductase II: GLN3_03095. Alternatively: Decanoyl-[acp] + NADP+ <=> trans-Dec-2-enoyl-[acp] + NADPH + H+ (R04962, EC 1.3.1.10, 1.3.1.104). Catalysed by enoyl-[acyl-carrier protein] reductase I: GLN3_14420; enoyl-[acyl-carrier protein] reductase III: GLN3_12750.
Step 17: Decanoyl-[acp] + Malonyl-[acyl-carrier protein] <=> 3-Oxododecanoyl-[acp]. Decanoyl-[acp] + Malonyl-[acyl-carrier protein] <=> 3-Oxododecanoyl-[acp] + CO2 + Acyl-carrier protein (R04963, EC 2.3.1.179). Catalysed by 3-oxoacyl-[acyl-carrier-protein] synthase II: GLN3_14270.
Step 18: 3-Oxododecanoyl-[acp] <=> (3R)-3-Hydroxydodecanoyl-[acyl-carrier protein]. (3R)-3-Hydroxydodecanoyl-[acyl-carrier protein] + NADP+ <=> 3-Oxododecanoyl-[acp] + NADPH + H+ (R04964, EC 1.1.1.100). Catalysed by 3-oxoacyl-[acyl-carrier protein] reductase: GLN3_01605, fabG, GLN3_15470, GLN3_16225.
Step 19: (3R)-3-Hydroxydodecanoyl-[acyl-carrier protein] <=> trans-Dodec-2-enoyl-[acp]. (3R)-3-Hydroxydodecanoyl-[acyl-carrier protein] <=> trans-Dodec-2-enoyl-[acp] + H2O (R04965, EC 4.2.1.59). Catalysed by 3-hydroxyacyl-[acyl-carrier-protein] dehydratase: GLN3_09380.
Step 20: trans-Dodec-2-enoyl-[acp] <=> Dodecanoyl-[acyl-carrier protein]. Dodecanoyl-[acyl-carrier protein] + NAD+ <=> trans-Dodec-2-enoyl-[acp] + NADH + H+ (R04724, EC 1.3.1.9). Catalysed by enoyl-[acyl-carrier protein] reductase I: GLN3_14420; enoyl-[acyl-carrier protein] reductase II: GLN3_03095. Alternatively: Dodecanoyl-[acyl-carrier protein] + NADP+ <=> trans-Dodec-2-enoyl-[acp] + NADPH + H+ (R04725, EC 1.3.1.10, 1.3.1.104). Catalysed by enoyl-[acyl-carrier protein] reductase I: GLN3_14420; enoyl-[acyl-carrier protein] reductase III: GLN3_12750.
Step 21: Dodecanoyl-[acyl-carrier protein] + Malonyl-[acyl-carrier protein] <=> 3-Oxotetradecanoyl-[acp]. Dodecanoyl-[acyl-carrier protein] + Malonyl-[acyl-carrier protein] <=> 3-Oxotetradecanoyl-[acp] + CO2 + Acyl-carrier protein (R04726, EC 2.3.1.179). Catalysed by 3-oxoacyl-[acyl-carrier-protein] synthase II: GLN3_14270.
Step 22: 3-Oxotetradecanoyl-[acp] <=> (3R)-3-Hydroxytetradecanoyl-[acyl-carrier protein]. (3R)-3-Hydroxytetradecanoyl-[acyl-carrier protein] + NADP+ <=> 3-Oxotetradecanoyl-[acp] + NADPH + H+ (R04566, EC 1.1.1.100). Catalysed by 3-oxoacyl-[acyl-carrier protein] reductase: GLN3_01605, fabG, GLN3_15470, GLN3_16225.
Step 23: (3R)-3-Hydroxytetradecanoyl-[acyl-carrier protein] <=> trans-Tetradec-2-enoyl-[acp]. (3R)-3-Hydroxytetradecanoyl-[acyl-carrier protein] <=> trans-Tetradec-2-enoyl-[acp] + H2O (R04568, EC 4.2.1.59). Catalysed by 3-hydroxyacyl-[acyl-carrier-protein] dehydratase: GLN3_09380.
Step 24: trans-Tetradec-2-enoyl-[acp] <=> Tetradecanoyl-[acp]. Tetradecanoyl-[acp] + NAD+ <=> trans-Tetradec-2-enoyl-[acp] + NADH + H+ (R04966, EC 1.3.1.9). Catalysed by enoyl-[acyl-carrier protein] reductase I: GLN3_14420; enoyl-[acyl-carrier protein] reductase II: GLN3_03095. Alternatively: Tetradecanoyl-[acp] + NADP+ <=> trans-Tetradec-2-enoyl-[acp] + NADPH + H+ (R04967, EC 1.3.1.10, 1.3.1.104). Catalysed by enoyl-[acyl-carrier protein] reductase I: GLN3_14420; enoyl-[acyl-carrier protein] reductase III: GLN3_12750.
Step 25: Tetradecanoyl-[acp] + Malonyl-[acyl-carrier protein] <=> 3-Oxohexadecanoyl-[acp]. Tetradecanoyl-[acp] + Malonyl-[acyl-carrier protein] <=> 3-Oxohexadecanoyl-[acp] + CO2 + Acyl-carrier protein (R04968, EC 2.3.1.179). Catalysed by 3-oxoacyl-[acyl-carrier-protein] synthase II: GLN3_14270.
Step 26: 3-Oxohexadecanoyl-[acp] <=> (3R)-3-Hydroxypalmitoyl-[acyl-carrier protein]. (3R)-3-Hydroxypalmitoyl-[acyl-carrier protein] + NADP+ <=> 3-Oxohexadecanoyl-[acp] + NADPH + H+ (R04543, EC 1.1.1.100). Catalysed by 3-oxoacyl-[acyl-carrier protein] reductase: GLN3_01605, fabG, GLN3_15470, GLN3_16225.
Step 27: (3R)-3-Hydroxypalmitoyl-[acyl-carrier protein] <=> trans-Hexadec-2-enoyl-[acp]. (3R)-3-Hydroxypalmitoyl-[acyl-carrier protein] <=> trans-Hexadec-2-enoyl-[acp] + H2O (R04544, EC 4.2.1.59). Catalysed by 3-hydroxyacyl-[acyl-carrier-protein] dehydratase: GLN3_09380.
Step 28: trans-Hexadec-2-enoyl-[acp] <=> Hexadecanoyl-[acp]. Hexadecanoyl-[acp] + NAD+ <=> trans-Hexadec-2-enoyl-[acp] + NADH + H+ (R04969, EC 1.3.1.9). Catalysed by enoyl-[acyl-carrier protein] reductase I: GLN3_14420; enoyl-[acyl-carrier protein] reductase II: GLN3_03095. Alternatively: Hexadecanoyl-[acp] + NADP+ <=> trans-Hexadec-2-enoyl-[acp] + NADPH + H+ (R04970, EC 1.3.1.10, 1.3.1.104). Catalysed by enoyl-[acyl-carrier protein] reductase I: GLN3_14420; enoyl-[acyl-carrier protein] reductase III: GLN3_12750.

beta-Oxidation (module M00087, complete in this genome)
Step 1: Palmitoyl-CoA <=> trans-Hexadec-2-enoyl-CoA. Palmitoyl-CoA + FAD <=> trans-Hexadec-2-enoyl-CoA + FADH2 (R01279, EC 1.3.8.7). Catalysed by acyl-CoA dehydrogenase: GLN3_01600, GLN3_15480, GLN3_16865.
Step 2: trans-Hexadec-2-enoyl-CoA <=> (S)-3-Hydroxyhexadecanoyl-CoA. (S)-3-Hydroxyhexadecanoyl-CoA <=> trans-Hexadec-2-enoyl-CoA + H2O (R04738, EC 4.2.1.17). Catalysed by enoyl-CoA hydratase: GLN3_03125; enoyl-CoA hydratase: GLN3_06285.
Step 3: (S)-3-Hydroxyhexadecanoyl-CoA <=> 3-Oxopalmitoyl-CoA. (S)-3-Hydroxyhexadecanoyl-CoA + NAD+ <=> 3-Oxopalmitoyl-CoA + NADH + H+ (R04737, EC 1.1.1.35). Catalysed by 3-hydroxyacyl-CoA dehydrogenase: GLN3_07805.
Step 4: 3-Oxopalmitoyl-CoA <=> Tetradecanoyl-CoA + Acetyl-CoA. Tetradecanoyl-CoA + Acetyl-CoA <=> CoA + 3-Oxopalmitoyl-CoA (R03991, EC 2.3.1.16). Catalysed by acetyl-CoA acyltransferase: GLN3_07800, GLN3_16880.
Step 5: Tetradecanoyl-CoA <=> trans-Tetradec-2-enoyl-CoA. Tetradecanoyl-CoA + FAD <=> trans-Tetradec-2-enoyl-CoA + FADH2 (R03990, EC 1.3.8.7). Catalysed by acyl-CoA dehydrogenase: GLN3_01600, GLN3_15480, GLN3_16865.
Step 6: trans-Tetradec-2-enoyl-CoA <=> (S)-3-Hydroxytetradecanoyl-CoA. (S)-3-Hydroxytetradecanoyl-CoA <=> trans-Tetradec-2-enoyl-CoA + H2O (R04740, EC 4.2.1.17). Catalysed by enoyl-CoA hydratase: GLN3_03125; enoyl-CoA hydratase: GLN3_06285.
Step 7: (S)-3-Hydroxytetradecanoyl-CoA <=> 3-Oxotetradecanoyl-CoA. (S)-3-Hydroxytetradecanoyl-CoA + NAD+ <=> 3-Oxotetradecanoyl-CoA + NADH (R04739, EC 1.1.1.35). Catalysed by 3-hydroxyacyl-CoA dehydrogenase: GLN3_07805.
Step 8: 3-Oxotetradecanoyl-CoA <=> Lauroyl-CoA + Acetyl-CoA. Lauroyl-CoA + Acetyl-CoA <=> CoA + 3-Oxotetradecanoyl-CoA (R03858, EC 2.3.1.16). Catalysed by acetyl-CoA acyltransferase: GLN3_07800, GLN3_16880.
Step 9: Lauroyl-CoA <=> 2-trans-Dodecenoyl-CoA. Lauroyl-CoA + FAD <=> 2-trans-Dodecenoyl-CoA + FADH2 (R03857, EC 1.3.8.7). Catalysed by acyl-CoA dehydrogenase: GLN3_01600, GLN3_15480, GLN3_16865.
Step 10: 2-trans-Dodecenoyl-CoA <=> (S)-3-Hydroxydodecanoyl-CoA. (S)-3-Hydroxydodecanoyl-CoA <=> 2-trans-Dodecenoyl-CoA + H2O (R04170, EC 4.2.1.17). Catalysed by enoyl-CoA hydratase: GLN3_03125; enoyl-CoA hydratase: GLN3_06285.
Step 11: (S)-3-Hydroxydodecanoyl-CoA <=> 3-Oxododecanoyl-CoA. (S)-3-Hydroxydodecanoyl-CoA + NAD+ <=> 3-Oxododecanoyl-CoA + NADH + H+ (R04741, EC 1.1.1.35). Catalysed by 3-hydroxyacyl-CoA dehydrogenase: GLN3_07805.
Step 12: 3-Oxododecanoyl-CoA <=> Decanoyl-CoA + Acetyl-CoA. Decanoyl-CoA + Acetyl-CoA <=> CoA + 3-Oxododecanoyl-CoA (R04742, EC 2.3.1.16). Catalysed by acetyl-CoA acyltransferase: GLN3_07800, GLN3_16880.
Step 13: Decanoyl-CoA <=> trans-Dec-2-enoyl-CoA. Decanoyl-CoA + FAD <=> trans-Dec-2-enoyl-CoA + FADH2 (R04754, EC 1.3.8.7). Catalysed by acyl-CoA dehydrogenase: GLN3_01600, GLN3_15480, GLN3_16865.
Step 14: trans-Dec-2-enoyl-CoA <=> (S)-Hydroxydecanoyl-CoA. (S)-Hydroxydecanoyl-CoA <=> trans-Dec-2-enoyl-CoA + H2O (R04744, EC 4.2.1.17). Catalysed by enoyl-CoA hydratase: GLN3_03125; enoyl-CoA hydratase: GLN3_06285.
Step 15: (S)-Hydroxydecanoyl-CoA <=> 3-Oxodecanoyl-CoA. (S)-Hydroxydecanoyl-CoA + NAD+ <=> 3-Oxodecanoyl-CoA + NADH + H+ (R04743, EC 1.1.1.35). Catalysed by 3-hydroxyacyl-CoA dehydrogenase: GLN3_07805.
Step 16: 3-Oxodecanoyl-CoA <=> Octanoyl-CoA + Acetyl-CoA. Octanoyl-CoA + Acetyl-CoA <=> CoA + 3-Oxodecanoyl-CoA (R03778, EC 2.3.1.16). Catalysed by acetyl-CoA acyltransferase: GLN3_07800, GLN3_16880.
Step 17: Octanoyl-CoA <=> trans-Oct-2-enoyl-CoA. Octanoyl-CoA + FAD <=> trans-Oct-2-enoyl-CoA + FADH2 (R03777, EC 1.3.8.7). Catalysed by acyl-CoA dehydrogenase: GLN3_01600, GLN3_15480, GLN3_16865.
Step 18: trans-Oct-2-enoyl-CoA <=> (S)-3-Hydroxyoctanoyl-CoA. (S)-3-Hydroxyoctanoyl-CoA <=> trans-Oct-2-enoyl-CoA + H2O (R04746, EC 4.2.1.17). Catalysed by enoyl-CoA hydratase: GLN3_03125; enoyl-CoA hydratase: GLN3_06285.
Step 19: (S)-3-Hydroxyoctanoyl-CoA <=> 3-Oxooctanoyl-CoA. (S)-3-Hydroxyoctanoyl-CoA + NAD+ <=> 3-Oxooctanoyl-CoA + NADH + H+ (R04745, EC 1.1.1.35). Catalysed by 3-hydroxyacyl-CoA dehydrogenase: GLN3_07805.
Step 20: 3-Oxooctanoyl-CoA <=> Hexanoyl-CoA + Acetyl-CoA. Hexanoyl-CoA + Acetyl-CoA <=> CoA + 3-Oxooctanoyl-CoA (R04747, EC 2.3.1.16). Catalysed by acetyl-CoA acyltransferase: GLN3_07800, GLN3_16880.
Step 21: Hexanoyl-CoA <=> trans-Hex-2-enoyl-CoA. Hexanoyl-CoA + FAD <=> trans-Hex-2-enoyl-CoA + FADH2 (R04751, EC 1.3.8.1, 1.3.8.7). Catalysed by butyryl-CoA dehydrogenase: GLN3_09685; acyl-CoA dehydrogenase: GLN3_01600, GLN3_15480, GLN3_16865.
Step 22: trans-Hex-2-enoyl-CoA <=> (S)-Hydroxyhexanoyl-CoA. (S)-Hydroxyhexanoyl-CoA <=> trans-Hex-2-enoyl-CoA + H2O (R04749, EC 4.2.1.17). Catalysed by enoyl-CoA hydratase: GLN3_03125.
Step 23: (S)-Hydroxyhexanoyl-CoA <=> 3-Oxohexanoyl-CoA. (S)-Hydroxyhexanoyl-CoA + NAD+ <=> 3-Oxohexanoyl-CoA + NADH + H+ (R04748, EC 1.1.1.35). Catalysed by 3-hydroxyacyl-CoA dehydrogenase: GLN3_07805.
Step 24: 3-Oxohexanoyl-CoA <=> Butanoyl-CoA + Acetyl-CoA. Acetyl-CoA + Butanoyl-CoA <=> CoA + 3-Oxohexanoyl-CoA (R01177, EC 2.3.1.16, 2.3.1.9). Catalysed by acetyl-CoA C-acetyltransferase: GLN3_01620, GLN3_09700; acetyl-CoA acyltransferase: GLN3_07800, GLN3_16880.
Step 25: Butanoyl-CoA <=> Crotonoyl-CoA. Butanoyl-CoA + FAD <=> FADH2 + Crotonoyl-CoA (R01175, EC 1.3.8.1, 1.3.8.7). Catalysed by butyryl-CoA dehydrogenase: GLN3_09685; acyl-CoA dehydrogenase: GLN3_01600, GLN3_15480, GLN3_16865.
Step 26: Crotonoyl-CoA <=> (S)-3-Hydroxybutanoyl-CoA. (S)-3-Hydroxybutanoyl-CoA <=> Crotonoyl-CoA + H2O (R03026, EC 4.2.1.150, 4.2.1.17). Catalysed by enoyl-CoA hydratase: GLN3_03125; short-chain-enoyl-CoA hydratase: GLN3_01365; enoyl-CoA hydratase: GLN3_06285.
Step 27: (S)-3-Hydroxybutanoyl-CoA <=> Acetoacetyl-CoA. (S)-3-Hydroxybutanoyl-CoA + NAD+ <=> Acetoacetyl-CoA + NADH + H+ (R01975, EC 1.1.1.35). Catalysed by 3-hydroxyacyl-CoA dehydrogenase: GLN3_07805.
Step 28: Acetoacetyl-CoA <=> Acetyl-CoA. 2 Acetyl-CoA <=> CoA + Acetoacetyl-CoA (R00238, EC 2.3.1.16, 2.3.1.9). Catalysed by acetyl-CoA C-acetyltransferase: GLN3_01620, GLN3_09700; acetyl-CoA acyltransferase: GLN3_07800, GLN3_16880.

Citrate cycle (TCA cycle, Krebs cycle) (module M00009, complete in this genome)
Step 1: Acetyl-CoA + Oxaloacetate <=> Citrate. Citrate + CoA <=> Acetyl-CoA + H2O + Oxaloacetate (R00351, EC 2.3.3.1). Catalysed by citrate synthase: GLN3_06510.
Step 2: Citrate <=> Isocitrate. Citrate <=> cis-Aconitate + H2O (R01325, EC 4.2.1.3). Catalysed by aconitate hydratase: GLN3_17015. Then: Isocitrate <=> cis-Aconitate + H2O (R01900, EC 4.2.1.3). Catalysed by aconitate hydratase: GLN3_17015. Alternatively: Citrate <=> Isocitrate (R01324, EC 4.2.1.3). Catalysed by aconitate hydratase: GLN3_17015.
Step 3: Isocitrate <=> 2-Oxoglutarate. Isocitrate + NADP+ <=> Oxalosuccinate + NADPH + H+ (R01899, EC 1.1.1.42). Catalysed by isocitrate dehydrogenase: GLN3_06505. Then: Oxalosuccinate <=> 2-Oxoglutarate + CO2 (R00268, EC 1.1.1.42). Catalysed by isocitrate dehydrogenase: GLN3_06505. Alternatively: Isocitrate + NADP+ <=> 2-Oxoglutarate + CO2 + NADPH + H+ (R00267, EC 1.1.1.42). Catalysed by isocitrate dehydrogenase: GLN3_06505.
Step 4: 2-Oxoglutarate + Enzyme N6-(lipoyl)lysine => [Dihydrolipoyllysine-residue succinyltransferase] S-succinyldihydrolipoyllysine. 2-Oxoglutarate + Thiamin diphosphate <=> 3-Carboxy-1-hydroxypropyl-ThPP + CO2 (R00621, EC 1.2.4.2). Catalysed by 2-oxoglutarate dehydrogenase E1 component: GLN3_15455. Then: 3-Carboxy-1-hydroxypropyl-ThPP + Enzyme N6-(lipoyl)lysine <=> [Dihydrolipoyllysine-residue succinyltransferase] S-succinyldihydrolipoyllysine + Thiamin diphosphate (R03316, EC 1.2.4.2). Catalysed by 2-oxoglutarate dehydrogenase E1 component: GLN3_15455. Alternatively: 2-Oxoglutarate + Enzyme N6-(lipoyl)lysine <=> [Dihydrolipoyllysine-residue succinyltransferase] S-succinyldihydrolipoyllysine + CO2 (R01700, EC 1.2.4.2). Catalysed by 2-oxoglutarate dehydrogenase E1 component: GLN3_15455.
Step 5: [Dihydrolipoyllysine-residue succinyltransferase] S-succinyldihydrolipoyllysine => Succinyl-CoA + Enzyme N6-(dihydrolipoyl)lysine. Succinyl-CoA + Enzyme N6-(dihydrolipoyl)lysine <=> CoA + [Dihydrolipoyllysine-residue succinyltransferase] S-succinyldihydrolipoyllysine (R02570, EC 2.3.1.61). Catalysed by 2-oxoglutarate dehydrogenase E2 component (dihydrolipoamide succinyltransferase): GLN3_15460.
Step 6: Enzyme N6-(dihydrolipoyl)lysine <=> Enzyme N6-(lipoyl)lysine. Enzyme N6-(dihydrolipoyl)lysine + NAD+ <=> Enzyme N6-(lipoyl)lysine + NADH + H+ (R07618, EC 1.8.1.4). Catalysed by dihydrolipoyl dehydrogenase: GLN3_04805, GLN3_15650.
* Alternative to steps 4-5: 2-Oxoglutarate <=> Succinyl-CoA. 2 Reduced ferredoxin + Succinyl-CoA + CO2 + 2 H+ <=> 2 Oxidized ferredoxin + 2-Oxoglutarate + CoA (R01197, EC 1.2.7.11, 1.2.7.3). Catalysed by 2-oxoglutarate/2-oxoacid ferredoxin oxidoreductase subunit alpha: GLN3_16785; 2-oxoglutarate/2-oxoacid ferredoxin oxidoreductase subunit beta: GLN3_16790.
Step 7: Succinyl-CoA <=> Succinate. ATP + Succinate + CoA <=> ADP + Orthophosphate + Succinyl-CoA (R00405, EC 6.2.1.5). Catalysed by succinyl-CoA synthetase alpha subunit: GLN3_16320; succinyl-CoA synthetase beta subunit: GLN3_16315.
Step 8: Succinate <=> Fumarate. Quinone + Succinate <=> Hydroquinone + Fumarate (R02164, EC 1.3.5.1). Catalysed by succinate dehydrogenase flavoprotein subunit: GLN3_06210; succinate dehydrogenase iron-sulfur subunit: GLN3_06205; succinate dehydrogenase cytochrome b subunit: GLN3_06215.
Step 9: Fumarate <=> (S)-Malate. (S)-Malate <=> Fumarate + H2O (R01082, EC 4.2.1.2). Catalysed by fumarate hydratase, class I: GLN3_12585; fumarate hydratase, class II: GLN3_11700.
Step 10: (S)-Malate <=> Oxaloacetate. (S)-Malate + NAD+ <=> Oxaloacetate + NADH + H+ (R00342, EC 1.1.1.37). Catalysed by malate dehydrogenase: GLN3_06500. Alternatively: (S)-Malate + Quinone <=> Oxaloacetate + Hydroquinone (R00361, EC 1.1.5.4). Catalysed by malate dehydrogenase (quinone): GLN3_00415.

Valine/isoleucine biosynthesis, pyruvate => valine / 2-oxobutanoate => isoleucine (module M00019, complete in this genome)
Step 1: Pyruvate <=> (S)-2-Acetolactate. (S)-2-Acetolactate + CO2 <=> 2 Pyruvate (R00226, EC 2.2.1.6). Catalysed by acetolactate synthase I/II/III large subunit: GLN3_06160, GLN3_12350; acetolactate synthase I/III small subunit: GLN3_06155.
Step 2: (S)-2-Acetolactate <=> 3-Hydroxy-3-methyl-2-oxobutanoic acid (R05071, EC 1.1.1.86). Catalysed by ketol-acid reductoisomerase: GLN3_06150.
Step 3: 3-Hydroxy-3-methyl-2-oxobutanoic acid => (R)-2,3-Dihydroxy-3-methylbutanoate. (R)-2,3-Dihydroxy-3-methylbutanoate + NADP+ <=> 3-Hydroxy-3-methyl-2-oxobutanoic acid + NADPH + H+ (R04440, EC 1.1.1.86). Catalysed by ketol-acid reductoisomerase: GLN3_06150.
* Alternative to steps 2-3: (S)-2-Acetolactate => (R)-2,3-Dihydroxy-3-methylbutanoate. (R)-2,3-Dihydroxy-3-methylbutanoate + NADP+ <=> (S)-2-Acetolactate + NADPH + H+ (R04439, EC 1.1.1.86). Catalysed by ketol-acid reductoisomerase: GLN3_06150.
Step 4: (R)-2,3-Dihydroxy-3-methylbutanoate <=> 3-Methyl-2-oxobutanoic acid. (R)-2,3-Dihydroxy-3-methylbutanoate <=> 3-Methyl-2-oxobutanoic acid + H2O (R04441, EC 4.2.1.9). Catalysed by dihydroxy-acid dehydratase: GLN3_03160.
Step 5: 3-Methyl-2-oxobutanoic acid <=> L-Valine. L-Valine + 2-Oxoglutarate <=> 3-Methyl-2-oxobutanoic acid + L-Glutamate (R01214, EC 2.6.1.42). Catalysed by branched-chain amino acid aminotransferase: GLN3_06165.
Step 6: New starting compound: 2-Oxobutanoate <=> (S)-2-Aceto-2-hydroxybutanoate. Pyruvate + 2-Oxobutanoate <=> (S)-2-Aceto-2-hydroxybutanoate + CO2 (R08648, EC 2.2.1.6). Catalysed by acetolactate synthase I/II/III large subunit: GLN3_06160, GLN3_12350; acetolactate synthase I/III small subunit: GLN3_06155.
Step 7: (S)-2-Aceto-2-hydroxybutanoate <=> (R)-3-Hydroxy-3-methyl-2-oxopentanoate (R05069, EC 1.1.1.86). Catalysed by ketol-acid reductoisomerase: GLN3_06150.
Step 8: (R)-3-Hydroxy-3-methyl-2-oxopentanoate => (R)-2,3-Dihydroxy-3-methylpentanoate. (R)-2,3-Dihydroxy-3-methylpentanoate + NADP+ <=> (R)-3-Hydroxy-3-methyl-2-oxopentanoate + NADPH + H+ (R05068, EC 1.1.1.86). Catalysed by ketol-acid reductoisomerase: GLN3_06150.
Step 9: (R)-2,3-Dihydroxy-3-methylpentanoate <=> (S)-3-Methyl-2-oxopentanoic acid. (R)-2,3-Dihydroxy-3-methylpentanoate <=> (S)-3-Methyl-2-oxopentanoic acid + H2O (R05070, EC 4.2.1.9). Catalysed by dihydroxy-acid dehydratase: GLN3_03160.
Step 10: (S)-3-Methyl-2-oxopentanoic acid <=> L-Isoleucine. L-Isoleucine + 2-Oxoglutarate <=> (S)-3-Methyl-2-oxopentanoic acid + L-Glutamate (R02199, EC 2.6.1.42). Catalysed by branched-chain amino acid aminotransferase: GLN3_06165.

De novo purine biosynthesis, PRPP + glutamine => IMP (module M00048, complete in this genome)
Step 1: 5-Phospho-alpha-D-ribose 1-diphosphate + L-Glutamine <=> 5-Phosphoribosylamine. 5-Phosphoribosylamine + Diphosphate + L-Glutamate <=> L-Glutamine + 5-Phospho-alpha-D-ribose 1-diphosphate + H2O (R01072, EC 2.4.2.14). Catalysed by amidophosphoribosyltransferase: GLN3_11790.
Step 2: 5-Phosphoribosylamine <=> 5'-Phosphoribosylglycinamide. ATP + 5-Phosphoribosylamine + Glycine <=> ADP + Orthophosphate + 5'-Phosphoribosylglycinamide (R04144, EC 6.3.4.13). Catalysed by phosphoribosylamine---glycine ligase: GLN3_11810.
Step 3: 5'-Phosphoribosylglycinamide <=> 5'-Phosphoribosyl-N-formylglycinamide. 10-Formyltetrahydrofolate + 5'-Phosphoribosylglycinamide <=> Tetrahydrofolate + 5'-Phosphoribosyl-N-formylglycinamide (R04325, EC 2.1.2.2). Catalysed by phosphoribosylglycinamide formyltransferase 1: GLN3_11800.
Step 4: 5'-Phosphoribosyl-N-formylglycinamide <=> 2-(Formamido)-N1-(5'-phosphoribosyl)acetamidine. ATP + 5'-Phosphoribosyl-N-formylglycinamide + L-Glutamine + H2O <=> ADP + Orthophosphate + 2-(Formamido)-N1-(5'-phosphoribosyl)acetamidine + L-Glutamate (R04463, EC 6.3.5.3). Catalysed by phosphoribosylformylglycinamidine synthase subunit PurS: GLN3_11775; phosphoribosylformylglycinamidine synthase subunit PurQ / glutaminase: GLN3_11780; phosphoribosylformylglycinamidine synthase subunit PurL: GLN3_11785.
Step 5: 2-(Formamido)-N1-(5'-phosphoribosyl)acetamidine <=> Aminoimidazole ribotide. ATP + 2-(Formamido)-N1-(5'-phosphoribosyl)acetamidine <=> ADP + Orthophosphate + Aminoimidazole ribotide (R04208, EC 6.3.3.1). Catalysed by phosphoribosylformylglycinamidine cyclo-ligase: GLN3_11795.
Step 6: Aminoimidazole ribotide <=> 5-Carboxyamino-1-(5-phospho-D-ribosyl)imidazole. ATP + Aminoimidazole ribotide + HCO3- <=> ADP + Orthophosphate + 5-Carboxyamino-1-(5-phospho-D-ribosyl)imidazole (R07404, EC 6.3.4.18). Catalysed by 5-(carboxyamino)imidazole ribonucleotide synthase: GLN3_11760.
Step 7: 5-Carboxyamino-1-(5-phospho-D-ribosyl)imidazole <=> 1-(5-Phospho-D-ribosyl)-5-amino-4-imidazolecarboxylate (R07405, EC 5.4.99.18). Catalysed by 5-(carboxyamino)imidazole ribonucleotide mutase: GLN3_11755.
Step 8: 1-(5-Phospho-D-ribosyl)-5-amino-4-imidazolecarboxylate <=> 1-(5'-Phosphoribosyl)-5-amino-4-(N-succinocarboxamide)-imidazole. ATP + 1-(5-Phospho-D-ribosyl)-5-amino-4-imidazolecarboxylate + L-Aspartate <=> ADP + Orthophosphate + 1-(5'-Phosphoribosyl)-5-amino-4-(N-succinocarboxamide)-imidazole (R04591, EC 6.3.2.6). Catalysed by phosphoribosylaminoimidazole-succinocarboxamide synthase: GLN3_11770.
Step 9: 1-(5'-Phosphoribosyl)-5-amino-4-(N-succinocarboxamide)-imidazole <=> 1-(5'-Phosphoribosyl)-5-amino-4-imidazolecarboxamide. 1-(5'-Phosphoribosyl)-5-amino-4-(N-succinocarboxamide)-imidazole <=> Fumarate + 1-(5'-Phosphoribosyl)-5-amino-4-imidazolecarboxamide (R04559, EC 4.3.2.2). Catalysed by adenylosuccinate lyase: GLN3_11765.
Step 10: 1-(5'-Phosphoribosyl)-5-amino-4-imidazolecarboxamide <=> 1-(5'-Phosphoribosyl)-5-formamido-4-imidazolecarboxamide. 10-Formyltetrahydrofolate + 1-(5'-Phosphoribosyl)-5-amino-4-imidazolecarboxamide <=> Tetrahydrofolate + 1-(5'-Phosphoribosyl)-5-formamido-4-imidazolecarboxamide (R04560, EC 2.1.2.3). Catalysed by phosphoribosylaminoimidazolecarboxamide formyltransferase / IMP cyclohydrolase: GLN3_11805.
Step 11: 1-(5'-Phosphoribosyl)-5-formamido-4-imidazolecarboxamide <=> IMP. IMP + H2O <=> 1-(5'-Phosphoribosyl)-5-formamido-4-imidazolecarboxamide (R01127, EC 3.5.4.10). Catalysed by phosphoribosylaminoimidazolecarboxamide formyltransferase / IMP cyclohydrolase: GLN3_11805.

Methionine salvage pathway (module M00034, complete in this genome)
Step 1: L-Methionine <=> S-Adenosyl-L-methionine. Orthophosphate + Diphosphate + S-Adenosyl-L-methionine <=> ATP + L-Methionine + H2O (R00177, EC 2.5.1.6). Catalysed by S-adenosylmethionine synthetase: GLN3_06950.
Step 2: S-Adenosyl-L-methionine <=> S-Adenosylmethioninamine. S-Adenosyl-L-methionine + H+ <=> S-Adenosylmethioninamine + CO2 (R00178, EC 4.1.1.50). Catalysed by S-adenosylmethionine decarboxylase: GLN3_00430, GLN3_06460.
Step 3: S-Adenosylmethioninamine <=> 5'-Methylthioadenosine. S-Adenosylmethioninamine + Putrescine <=> 5'-Methylthioadenosine + Spermidine (R01920, EC 2.5.1.16). Catalysed by spermidine synthase: GLN3_01935, GLN3_09740.
Step 4: 5'-Methylthioadenosine <=> 5-Methylthio-D-ribose. 5'-Methylthioadenosine + H2O <=> Adenine + 5-Methylthio-D-ribose (R01401, EC 3.2.2.9). Catalysed by adenosylhomocysteine nucleosidase: GLN3_05585.
Step 5: 5-Methylthio-D-ribose <=> S-Methyl-5-thio-D-ribose 1-phosphate. ATP + 5-Methylthio-D-ribose <=> ADP + S-Methyl-5-thio-D-ribose 1-phosphate (R04143, EC 2.7.1.100). Catalysed by 5-methylthioribose kinase: GLN3_15030.
* Alternative to steps 4-5: 5'-Methylthioadenosine <=> S-Methyl-5-thio-D-ribose 1-phosphate. 5'-Methylthioadenosine + Orthophosphate <=> Adenine + S-Methyl-5-thio-D-ribose 1-phosphate (R01402, EC 2.4.2.28). Catalysed by purine-nucleoside/S-methyl-5'-thioadenosine phosphorylase / adenosine deaminase: GLN3_15990.
Step 6: S-Methyl-5-thio-D-ribose 1-phosphate <=> S-Methyl-5-thio-D-ribulose 1-phosphate (R04420, EC 5.3.1.23). Catalysed by methylthioribose-1-phosphate isomerase: mtnA (GLN3_15025).
Step 7: S-Methyl-5-thio-D-ribulose 1-phosphate <=> 2,3-Diketo-5-methylthiopentyl-1-phosphate. S-Methyl-5-thio-D-ribulose 1-phosphate <=> 2,3-Diketo-5-methylthiopentyl-1-phosphate + H2O (R07392, EC 4.2.1.109). Catalysed by methylthioribulose-1-phosphate dehydratase: GLN3_15055.
Step 8: 2,3-Diketo-5-methylthiopentyl-1-phosphate <=> 2-Hydroxy-3-keto-5-methylthiopentenyl-1-phosphate (R07393, EC 5.3.2.5). Catalysed by 2,3-diketo-5-methylthiopentyl-1-phosphate enolase: GLN3_15045.
Step 9: 2-Hydroxy-3-keto-5-methylthiopentenyl-1-phosphate <=> 1,2-Dihydroxy-5-(methylthio)pent-1-en-3-one. 2-Hydroxy-3-keto-5-methylthiopentenyl-1-phosphate + H2O <=> 1,2-Dihydroxy-5-(methylthio)pent-1-en-3-one + Orthophosphate (R07394, EC 3.1.3.87). Catalysed by 2-hydroxy-3-keto-5-methylthiopentenyl-1-phosphate phosphatase: GLN3_15050.
Step 10: 1,2-Dihydroxy-5-(methylthio)pent-1-en-3-one <=> 4-Methylthio-2-oxobutanoic acid. 1,2-Dihydroxy-5-(methylthio)pent-1-en-3-one + Oxygen <=> 4-Methylthio-2-oxobutanoic acid + Formate (R07364, EC 1.13.11.54). Catalysed by 1,2-dihydroxy-3-keto-5-methylthiopentene dioxygenase: GLN3_15060.
Step 11: 4-Methylthio-2-oxobutanoic acid => L-Methionine. L-Glutamine + 4-Methylthio-2-oxobutanoic acid <=> 2-Oxoglutaramate + L-Methionine (R12507, EC 2.6.1.117). Catalysed by L-glutamine---4-(methylsulfanyl)-2-oxobutanoate aminotransferase: GLN3_15040.

Glycolysis (Embden-Meyerhof pathway), glucose => pyruvate (module M00001, complete in this genome)
Step 1: alpha-D-Glucose <=> alpha-D-Glucose 6-phosphate. ATP + alpha-D-Glucose <=> ADP + alpha-D-Glucose 6-phosphate (R01786, EC 2.7.1.2). Catalysed by glucokinase: GLN3_05125.
Step 2: alpha-D-Glucose 6-phosphate <=> D-Fructose 6-phosphate (R13199, EC 5.3.1.9). Catalysed by glucose-6-phosphate isomerase: GLN3_07395.
Step 3: D-Fructose 6-phosphate <=> D-Fructose 1,6-bisphosphate. ATP + D-Fructose 6-phosphate <=> ADP + D-Fructose 1,6-bisphosphate (R00756, EC 2.7.1.11). Catalysed by 6-phosphofructokinase 1: GLN3_06530.
Step 4: D-Fructose 1,6-bisphosphate <=> Glycerone phosphate + D-Glyceraldehyde 3-phosphate (R01068, EC 4.1.2.13). Catalysed by fructose-bisphosphate aldolase, class II: GLN3_02655, GLN3_09650.
Step 5: Glycerone phosphate <=> D-Glyceraldehyde 3-phosphate. D-Glyceraldehyde 3-phosphate <=> Glycerone phosphate (R01015, EC 5.3.1.1). Catalysed by triosephosphate isomerase (TIM): GLN3_08025.
Step 6: D-Glyceraldehyde 3-phosphate <=> 3-Phospho-D-glyceroyl phosphate. D-Glyceraldehyde 3-phosphate + Orthophosphate + NAD+ <=> 3-Phospho-D-glyceroyl phosphate + NADH + H+ (R01061, EC 1.2.1.12, 1.2.1.59). Catalysed by glyceraldehyde 3-phosphate dehydrogenase (phosphorylating): GLN3_08035; glyceraldehyde-3-phosphate dehydrogenase (NAD(P)+) (phosphorylating): GLN3_06465. Alternatively: D-Glyceraldehyde 3-phosphate + Orthophosphate + NADP+ <=> 3-Phospho-D-glyceroyl phosphate + NADPH + H+ (R01063, EC 1.2.1.59). Catalysed by glyceraldehyde-3-phosphate dehydrogenase (NAD(P)+) (phosphorylating): GLN3_06465.
Step 7: 3-Phospho-D-glyceroyl phosphate <=> 3-Phospho-D-glycerate. ATP + 3-Phospho-D-glycerate <=> ADP + 3-Phospho-D-glyceroyl phosphate (R01512, EC 2.7.2.3). Catalysed by phosphoglycerate kinase: GLN3_08030.
